Metabolic pathways - Bradyrhizobium amphicarpaeae (part 8 of 10)
KEGG pathway brq01100
Organism: Bradyrhizobium amphicarpaeae (Prokaryotes > Bacteria > Alphaproteobacteria > Bradyrhizobium)
Derived from the reference map by orthology, which does not show that the pathway is active here.

Further reactions:
* Folinic acid <=> 5,10-Methenyltetrahydrofolate. ATP + Folinic acid + H+ <=> ADP + Orthophosphate + 5,10-Methenyltetrahydrofolate (R02301, EC 6.3.3.2). Catalysed by 5-formyltetrahydrofolate cyclo-ligase: CIT40_27430.
* Tetrahydrofolate <=> 10-Formyltetrahydrofolate. L-Methionyl-tRNA + 10-Formyltetrahydrofolate <=> Tetrahydrofolate + N-Formylmethionyl-tRNA (R03940, EC 2.1.2.9). Catalysed by methionyl-tRNA formyltransferase: CIT40_15925, fmt (CIT40_29500).
* Tetrahydrofolate <=> 5,10-Methenyltetrahydrofolate. 5'-Phosphoribosylglycinamide + 5,10-Methenyltetrahydrofolate + H2O <=> 5'-Phosphoribosyl-N-formylglycinamide + Tetrahydrofolate (R04326, EC 2.1.2.2). Catalysed by phosphoribosylglycinamide formyltransferase 1: purN.
* Folate <=> Tetrahydrofolate. Tetrahydrofolate + 2 NADP+ <=> Folate + 2 NADPH + 2 H+ (R00940, EC 1.5.1.3). Catalysed by dihydrofolate reductase: CIT40_24395.
* Dihydrofolate <=> Folate. Dihydrofolate + NADP+ <=> Folate + NADPH + H+ (R02236, EC 1.5.1.3). Catalysed by dihydrofolate reductase: CIT40_24395.
* L-Methionine <=> Methanethiol. O-Acetyl-L-homoserine + Methanethiol <=> L-Methionine + Acetate (R00651, EC 2.5.1.49). Catalysed by O-acetylhomoserine (thiol)-lyase: CIT40_01140, CIT40_17240, CIT40_29115.
* Thiosulfate <=> Sulfite. Thiosulfate + Cyanide ion <=> Sulfite + Thiocyanate (R01931, EC 2.8.1.1). Catalysed by thiosulfate/3-mercaptopyruvate sulfurtransferase: CIT40_07285, CIT40_20670, sseA.
* Sulfite <=> Sulfate. Sulfite + H2O + 2 Ferricytochrome c <=> Sulfate + 2 Ferrocytochrome c + 2 H+ (R00528, EC 1.8.2.1). Catalysed by sulfite dehydrogenase (cytochrome) subunit B: CIT40_05060; sulfite dehydrogenase (cytochrome) subunit A: CIT40_05065.
* AMP <=> Adenine. AMP + H2O <=> Adenine + D-Ribose 5-phosphate (R00182, EC 3.2.2.4). Catalysed by AMP nucleosidase: CIT40_28490.
* Adenosine <=> Adenine. Adenosine + Orthophosphate <=> Adenine + alpha-D-Ribose 1-phosphate (R01561, EC 2.4.2.1). Catalysed by purine-nucleoside/S-methyl-5'-thioadenosine phosphorylase / adenosine deaminase: pgeF.
* AMP <=> Adenine. AMP + Diphosphate <=> Adenine + 5-Phospho-alpha-D-ribose 1-diphosphate (R00190, EC 2.4.2.7). Catalysed by adenine phosphoribosyltransferase: CIT40_06915.
* ATP <=> AMP. ATP + H2O <=> AMP + Diphosphate (R00087, EC 3.6.1.9). Catalysed by nucleoside triphosphate diphosphatase: mazG.
* ATP <=> 3',5'-Cyclic AMP. ATP <=> 3',5'-Cyclic AMP + Diphosphate (R00089, EC 4.6.1.1). Catalysed by adenylate cyclase: CIT40_03355, CIT40_03645, CIT40_05070, CIT40_05655, CIT40_05665, CIT40_05945, CIT40_07760, CIT40_17520, CIT40_20250, CIT40_28555.
* 3',5'-Cyclic AMP <=> AMP. 3',5'-Cyclic AMP + H2O <=> AMP (R00191, EC 3.1.4.53). Catalysed by 3',5'-cyclic-AMP phosphodiesterase: CIT40_09395, CIT40_13405.
* dATP <=> dADP. dATP + Pyruvate <=> dADP + Phosphoenolpyruvate (R01138, EC 2.7.1.40). Catalysed by pyruvate kinase: pyk.
* dADP <=> dAMP. ATP + dAMP <=> ADP + dADP (R01547, EC 2.7.4.3). Catalysed by adenylate kinase: CIT40_16855, CIT40_18885.
* dAMP <=> Deoxyadenosine. dAMP + H2O <=> Deoxyadenosine + Orthophosphate (R02088, EC 3.1.3.5, 3.1.3.89). Catalysed by 5'-nucleotidase: CIT40_07845; 5'/3'-nucleotidase: surE; 5'-nucleotidase: CIT40_07265.
* Dimethyl sulfone <=> Methanesulfonic acid. Dimethyl sulfone + 2 Reduced FMN + 2 Oxygen <=> Methanesulfonic acid + Formaldehyde + 2 FMN + 2 H2O (R10203, EC 1.14.14.35). Catalysed by dimethylsulfone monooxygenase: CIT40_23010.
* Methanesulfonic acid <=> Sulfite. Methanesulfonic acid + Reduced FMN + Oxygen <=> FMN + Sulfite + H2O + Formaldehyde (R10206, EC 1.14.14.34, 1.14.14.5). Catalysed by alkanesulfonate monooxygenase: CIT40_06295, ssuD (CIT40_26405).
* Methanethiol <=> Dimethyl sulfide. S-Adenosyl-L-methionine + Methanethiol <=> S-Adenosyl-L-homocysteine + Dimethyl sulfide (R11546, EC 2.1.1.334). Catalysed by methanethiol S-methyltransferase: CIT40_02495, CIT40_20695.
* L-Methionine <=> Methanethiol. L-Methionine + H2O <=> Methanethiol + Ammonia + 2-Oxobutanoate (R00654, EC 4.4.1.11). Catalysed by methionine-gamma-lyase: CIT40_21495.
* Cob(II)yrinate a,c diamide <=> Cob(I)yrinate a,c diamide. 2 Cob(II)yrinate a,c diamide + Reduced FMN <=> 2 Cob(I)yrinate a,c diamide + FMN + 2 H+ (R05218, EC 1.16.8.-). Catalysed by cob(II)yrinic acid a,c-diamide reductase: CIT40_04905.
* Cob(I)yrinate a,c diamide <=> Adenosyl cobyrinate a,c diamide. Cob(I)yrinate a,c diamide + ATP <=> Adenosyl cobyrinate a,c diamide + Triphosphate (R05220, EC 2.5.1.17). Catalysed by cob(I)alamin adenosyltransferase: CIT40_02720; cob(I)alamin adenosyltransferase: cobO.
* Phytyl diphosphate <=> Geranylgeranyl diphosphate. Geranylgeranyl diphosphate + 3 H+ + 3 NADPH <=> Phytyl diphosphate + 3 NADP+ (R02063, EC 1.3.1.83). Catalysed by geranylgeranyl diphosphate/geranylgeranyl-bacteriochlorophyllide a reductase: CIT40_23885.
* 1-(5'-Phosphoribosyl)-5-amino-4-imidazolecarboxamide <=> 5-Amino-4-imidazolecarboxyamide. 1-(5'-Phosphoribosyl)-5-amino-4-imidazolecarboxamide + Diphosphate <=> 5-Amino-4-imidazolecarboxyamide + 5-Phospho-alpha-D-ribose 1-diphosphate (R04378, EC 2.4.2.7). Catalysed by adenine phosphoribosyltransferase: CIT40_06915.
* Hypoxanthine <=> Adenine. Adenine + H2O <=> Hypoxanthine + Ammonia (R01244, EC 3.5.4.2). Catalysed by adenine deaminase: CIT40_10400.
* all-trans-Neurosporene <=> Chloroxanthin. all-trans-Neurosporene + H2O <=> Chloroxanthin (R07532, EC 4.2.1.131). Catalysed by carotenoid 1,2-hydratase: CIT40_23965.
* Chloroxanthin <=> 3,4-Dihydrospheroidene. Chloroxanthin + S-Adenosyl-L-methionine <=> 3,4-Dihydrospheroidene + S-Adenosyl-L-homocysteine (R07533, EC 2.1.1.210). Catalysed by demethylspheroidene O-methyltransferase: CIT40_23950.
* Chloroxanthin <=> Demethylspheroidene (R07534, EC 1.3.99.27). Catalysed by 1-hydroxycarotenoid 3,4-desaturase: crtD.
* Demethylspheroidene <=> Spheroidene. Demethylspheroidene + S-Adenosyl-L-methionine <=> Spheroidene + S-Adenosyl-L-homocysteine (R07535, EC 2.1.1.210). Catalysed by demethylspheroidene O-methyltransferase: CIT40_23950.
* Spheroidene <=> Hydroxyspheroidene. Spheroidene + H2O <=> Hydroxyspheroidene (R07536, EC 4.2.1.131). Catalysed by carotenoid 1,2-hydratase: CIT40_23965.
* Spheroidenone <=> Hydroxyspheroidenone. Spheroidenone + H2O <=> Hydroxyspheroidenone (R07539, EC 4.2.1.131). Catalysed by carotenoid 1,2-hydratase: CIT40_23965.
* Dimethylallyl diphosphate <=> tRNA containing 6-isopentenyladenosine. Dimethylallyl diphosphate + tRNA adenine <=> Diphosphate + tRNA containing 6-isopentenyladenosine (R01122, EC 2.5.1.75). Catalysed by tRNA dimethylallyltransferase: miaA (CIT40_24365).
* alpha-D-Glucose <=> D-Fructose (R00878, EC 5.3.1.5). Catalysed by xylose isomerase: xylA (CIT40_29815).
* D-Fructose <=> D-Fructose 6-phosphate. ATP + D-Fructose <=> ADP + D-Fructose 6-phosphate (R00760, EC 2.7.1.4). Catalysed by fructokinase: CIT40_10640.
* D-Fructose 1-phosphate <=> Glycerone phosphate. D-Fructose 1-phosphate <=> Glycerone phosphate + D-Glyceraldehyde (R02568, EC 4.1.2.13). Catalysed by fructose-bisphosphate aldolase, class I: CIT40_27470; fructose-bisphosphate aldolase, class II: fba.
* D-Mannose <=> D-Mannose 6-phosphate. Protein N(pi)-phospho-L-histidine + D-Mannose <=> Protein histidine + D-Mannose 6-phosphate (R02630, EC 2.7.1.191). Catalysed by mannose PTS system EIIA component: CIT40_02090.
* alpha-D-Glucose <=> beta-D-Glucose (R01602, EC 5.1.3.3). Catalysed by aldose 1-epimerase: CIT40_10575.
* beta-D-Glucose <=> beta-D-Glucose 6-phosphate. ATP + beta-D-Glucose <=> ADP + beta-D-Glucose 6-phosphate (R01600, EC 2.7.1.2). Catalysed by glucokinase: glk.
* CTP <=> CMP. CTP + H2O <=> CMP + Diphosphate (R00515, EC 3.6.1.9, 3.6.1.-). Catalysed by nucleoside triphosphate diphosphatase: mazG; nucleoside triphosphate pyrophosphatase: CIT40_28980, CIT40_32250.
* CMP <=> Cytidine. CMP + H2O <=> Cytidine + Orthophosphate (R00511, EC 3.1.3.5). Catalysed by 5'-nucleotidase: CIT40_07845; 5'/3'-nucleotidase: surE.
* Uracil <=> Cytosine. Cytosine + H2O <=> Uracil + Ammonia (R00974, EC 3.5.4.1). Catalysed by cytosine/creatinine deaminase: CIT40_12035; cytosine/creatinine deaminase: CIT40_16385.
* CDP <=> CMP. ATP + CMP <=> ADP + CDP (R00512, EC 2.7.4.25). Catalysed by CMP/dCMP kinase: cmk (CIT40_31730).
* dCTP <=> dUTP. dCTP + H2O <=> dUTP + Ammonia (R02325, EC 3.5.4.13). Catalysed by dCTP deaminase: CIT40_29875.
* dUDP <=> dUMP. ATP + dUMP <=> ADP + dUDP (R02098, EC 2.7.4.9). Catalysed by dTMP kinase: tmk.
* L-Lysine <=> (3S)-3,6-Diaminohexanoate (R00461, EC 5.4.3.2). Catalysed by lysine 2,3-aminomutase: CIT40_14515.
* D-Lysine <=> 6-Amino-2-oxohexanoate. D-Lysine + 2-Oxo acid <=> 6-Amino-2-oxohexanoate + D-Amino acid (R02851, EC 2.6.1.21). Catalysed by D-alanine transaminase: CIT40_03495.
* L-Serine <=> 5,10-Methylenetetrahydromethanopterin. L-Serine + 5,6,7,8-Tetrahydromethanopterin <=> 5,10-Methylenetetrahydromethanopterin + Glycine + H2O (R09099, EC 2.1.2.1). Catalysed by glycine hydroxymethyltransferase: glyA.
* D-Glycerate <=> 2-Hydroxy-3-oxopropanoate. D-Glycerate + NAD+ <=> 2-Hydroxy-3-oxopropanoate + NADH + H+ (R01745, EC 1.1.1.60). Catalysed by 2-hydroxy-3-oxopropionate reductase: CIT40_10415, CIT40_13035.
* D-Glycerate <=> 2-Hydroxy-3-oxopropanoate. D-Glycerate + NADP+ <=> 2-Hydroxy-3-oxopropanoate + NADPH + H+ (R01747, EC 1.1.1.60). Catalysed by 2-hydroxy-3-oxopropionate reductase: CIT40_10415, CIT40_13035.
* N-Acetyl-D-glucosamine <=> N-Acetyl-alpha-D-glucosamine 1-phosphate. N-Acetyl-D-glucosamine + ATP <=> N-Acetyl-alpha-D-glucosamine 1-phosphate + ADP (R08968, EC 2.7.1.162, 2.7.1.-). Catalysed by N-acetylmuramate 1-kinase: tsaE.
* Chitobiose <=> N-Acetyl-D-glucosamine. Chitobiose + H2O <=> 2 N-Acetyl-D-glucosamine (R00022, EC 3.2.1.52). Catalysed by beta-N-acetylhexosaminidase: CIT40_03400, nagZ (CIT40_16250).
* Uroporphyrinogen I <=> Coproporphyrinogen I. Uroporphyrinogen I <=> Coproporphyrinogen I + 4 CO2 (R04972, EC 4.1.1.37). Catalysed by uroporphyrinogen decarboxylase: hemE.
* Protoporphyrin <=> Magnesium protoporphyrin. ATP + Protoporphyrin + Magnesium cation + H2O <=> ADP + Orthophosphate + Magnesium protoporphyrin + 2 H+ (R03877, EC 6.6.1.1). Catalysed by magnesium chelatase subunit H: CIT40_23830; magnesium chelatase subunit D: CIT40_24000; magnesium chelatase subunit I: bchI (CIT40_24005).
* Magnesium protoporphyrin <=> Magnesium protoporphyrin monomethyl ester. S-Adenosyl-L-methionine + Magnesium protoporphyrin <=> S-Adenosyl-L-homocysteine + Magnesium protoporphyrin monomethyl ester (R04237, EC 2.1.1.11). Catalysed by magnesium-protoporphyrin O-methyltransferase: bchM (CIT40_23820).
* Links NADPH + Magnesium protoporphyrin monomethyl ester and NADP+ + Divinylprotochlorophyllide. Magnesium protoporphyrin monomethyl ester + 3 NADPH + 3 H+ + 3 Oxygen <=> Divinylprotochlorophyllide + 3 NADP+ + 5 H2O (R10068, EC 1.14.13.81). Catalysed by magnesium-protoporphyrin IX monomethyl ester (oxidative) cyclase: acsF (CIT40_23790).
* Chlorophyllide <=> Chlorophyll a. Chlorophyllide + Phytyl diphosphate <=> Chlorophyll a + Diphosphate (R06284, EC 2.5.1.62). Catalysed by chlorophyll/bacteriochlorophyll a synthase: chlG (CIT40_23895).
* Protochlorophyllide <=> Chlorophyllide. Chlorophyllide + Oxidized ferredoxin + 2 ADP + 2 Orthophosphate <=> Protochlorophyllide + Reduced ferredoxin + 2 ATP + 2 H2O (R06282, EC 1.3.7.7). Catalysed by light-independent protochlorophyllide reductase subunit L: bchL (CIT40_23825); light-independent protochlorophyllide reductase subunit N: CIT40_23840; light-independent protochlorophyllide reductase subunit B: bchB (CIT40_23835).
* Heme <=> Heme O. Heme + H2O + trans,trans-Farnesyl diphosphate <=> Heme O + Diphosphate (R07411, EC 2.5.1.141). Catalysed by heme o synthase: CIT40_02250.
* Heme O <=> Heme A. Heme O + H2O + 2 Acceptor <=> Heme A + 2 Reduced acceptor (R07412, EC 1.17.99.9). Catalysed by heme a synthase: CIT40_17250.
* Heme <=> Biliverdin. Heme + 6 Reduced ferredoxin + 3 Oxygen + 6 H+ <=> Biliverdin + Fe2+ + CO + 6 Oxidized ferredoxin + 3 H2O (R11579, EC 1.14.15.20). Catalysed by heme oxygenase (biliverdin-producing, ferredoxin): CIT40_23855.
* Hydroxyproline <=> L-1-Pyrroline-3-hydroxy-5-carboxylate. Hydroxyproline + NAD+ <=> L-1-Pyrroline-3-hydroxy-5-carboxylate + NADH + H+ (R03291, EC 1.5.1.2). Catalysed by pyrroline-5-carboxylate reductase: proC.
* Hydroxyproline <=> L-1-Pyrroline-3-hydroxy-5-carboxylate. Hydroxyproline + NADP+ <=> L-1-Pyrroline-3-hydroxy-5-carboxylate + NADPH + H+ (R03293, EC 1.5.1.2). Catalysed by pyrroline-5-carboxylate reductase: proC.
* alpha-D-Ribose 1-phosphate <=> D-Ribose 5-phosphate (R01057, EC 5.4.2.2). Catalysed by phosphoglucomutase: pgm; phosphomannomutase / phosphoglucomutase: CIT40_29635.
* UMP <=> UTP. UTP + H2O <=> UMP + Diphosphate (R00662, EC 3.6.1.9, 3.6.1.-). Catalysed by nucleoside triphosphate diphosphatase: mazG; nucleoside triphosphate pyrophosphatase: CIT40_28980, CIT40_32250.
* UMP <=> Uridine. UMP + H2O <=> Uridine + Orthophosphate (R00963, EC 3.1.3.5). Catalysed by 5'-nucleotidase: CIT40_07845; 5'/3'-nucleotidase: surE.
* UMP <=> Uracil. UMP + Diphosphate <=> Uracil + 5-Phospho-alpha-D-ribose 1-diphosphate (R00966, EC 2.4.2.9). Catalysed by uracil phosphoribosyltransferase: upp (CIT40_05155), upp (CIT40_25780).
* Thiamin diphosphate <=> Thiamin triphosphate. Thiamin diphosphate + ADP <=> Thiamin triphosphate + AMP (R11319, EC 2.7.4.3). Catalysed by adenylate kinase: CIT40_16855, CIT40_18885.
* Inositol 1-phosphate <=> myo-Inositol. Inositol 1-phosphate + H2O <=> myo-Inositol + Orthophosphate (R01185, EC 3.1.3.25). Catalysed by myo-inositol-1(or 4)-monophosphatase: CIT40_03925, CIT40_27485.
* Menaquinone <=> Menaquinol. Menaquinone + H+ + NADH <=> Menaquinol + NAD+ (R02964, EC 1.6.5.2). Catalysed by NAD(P)H dehydrogenase (quinone): wrbA (CIT40_03610).
* 4-Hydroxybenzoate <=> 3,4-Dihydroxybenzoate. 4-Hydroxybenzoate + Oxygen + NADPH + H+ <=> 3,4-Dihydroxybenzoate + NADP+ + H2O (R01298, EC 1.14.13.2). Catalysed by p-hydroxybenzoate 3-monooxygenase: pobA (CIT40_05940), pobA (CIT40_28150).
* 2-Polyprenyl-6-methoxyphenol <=> 2-Polyprenyl-6-methoxy-1,4-benzoquinone. 2-Polyprenyl-6-methoxyphenol + Oxygen <=> 2-Polyprenyl-6-methoxy-1,4-benzoquinone + H2O (R08773, EC 1.14.13.-). Catalysed by 2-octaprenyl-6-methoxyphenol hydroxylase: CIT40_15700, CIT40_32440.
* 2-Polyprenyl-6-methoxy-1,4-benzoquinone <=> 2-Polyprenyl-3-methyl-6-methoxy-1,4-benzoquinone. 2-Polyprenyl-6-methoxy-1,4-benzoquinone + S-Adenosyl-L-methionine <=> 2-Polyprenyl-3-methyl-6-methoxy-1,4-benzoquinone + S-Adenosyl-L-homocysteine (R08774). Catalysed by demethylmenaquinone methyltransferase / 2-methoxy-6-polyprenyl-1,4-benzoquinol methylase: ubiE.
* Links Ubiquinol and Ubiquinone. 2 Ubiquinol + Oxygen + 4 H+ <=> 2 Ubiquinone + 2 H2O + 4 H+ (R11325, EC 7.1.1.7). Catalysed by cytochrome bd ubiquinol oxidase subunit I: CIT40_30315; cytochrome bd ubiquinol oxidase subunit II: cydB (CIT40_30320).
* Links Ubiquinol and Ubiquinone. 2 Ubiquinol + Oxygen + 8 H+ <=> 2 Ubiquinone + 2 H2O + 8 H+ (R11335, EC 7.1.1.3). Catalysed by cytochrome o ubiquinol oxidase subunit II: cyoA (CIT40_01645), CIT40_08045; cytochrome o ubiquinol oxidase subunit I: cyoB (CIT40_01640), cyoB (CIT40_08050).
* meso-2,6-Diaminoheptanedioate <=> UDP-N-acetylmuramoyl-L-alanyl-gamma-D-glutamyl-meso-2,6-diaminopimelate. ATP + UDP-N-acetylmuramoyl-L-alanyl-D-glutamate + meso-2,6-Diaminoheptanedioate <=> ADP + Orthophosphate + UDP-N-acetylmuramoyl-L-alanyl-gamma-D-glutamyl-meso-2,6-diaminopimelate (R02788, EC 6.3.2.13). Catalysed by UDP-N-acetylmuramoyl-L-alanyl-D-glutamate--2,6-diaminopimelate ligase: CIT40_24880.
* UDP-N-acetylmuramoyl-L-alanyl-gamma-D-glutamyl-meso-2,6-diaminopimelate <=> UDP-N-acetylmuramoyl-L-alanyl-D-glutamyl-6-carboxy-L-lysyl-D-alanyl-D-alanine. ATP + UDP-N-acetylmuramoyl-L-alanyl-gamma-D-glutamyl-meso-2,6-diaminopimelate + D-Alanyl-D-alanine <=> ADP + Orthophosphate + UDP-N-acetylmuramoyl-L-alanyl-D-glutamyl-6-carboxy-L-lysyl-D-alanyl-D-alanine (R04617, EC 6.3.2.10). Catalysed by UDP-N-acetylmuramoyl-tripeptide--D-alanyl-D-alanine ligase: murF (CIT40_24875).
* UDP-N-acetylmuramoyl-L-alanyl-D-glutamyl-6-carboxy-L-lysyl-D-alanyl-D-alanine <=> Undecaprenyl-diphospho-N-acetylmuramoyl-L-alanyl-D-glutamyl-meso-2,6-diaminopimeloyl-D-alanyl-D-alanine. UDP-N-acetylmuramoyl-L-alanyl-D-glutamyl-6-carboxy-L-lysyl-D-alanyl-D-alanine + di-trans,poly-cis-Undecaprenyl phosphate <=> UMP + Undecaprenyl-diphospho-N-acetylmuramoyl-L-alanyl-D-glutamyl-meso-2,6-diaminopimeloyl-D-alanyl-D-alanine (R05630, EC 2.7.8.13). Catalysed by phospho-N-acetylmuramoyl-pentapeptide-transferase: mraY (CIT40_24870).
* Undecaprenyl-diphospho-N-acetylmuramoyl-L-alanyl-D-glutamyl-meso-2,6-diaminopimeloyl-D-alanyl-D-alanine <=> Undecaprenyl-diphospho-N-acetylmuramoyl-(N-acetylglucosamine)-L-alanyl-D-glutamyl-meso-2,6-diaminopimeloyl-D-alanyl-D-alanine. Undecaprenyl-diphospho-N-acetylmuramoyl-L-alanyl-D-glutamyl-meso-2,6-diaminopimeloyl-D-alanyl-D-alanine + UDP-N-acetyl-alpha-D-glucosamine <=> Undecaprenyl-diphospho-N-acetylmuramoyl-(N-acetylglucosamine)-L-alanyl-D-glutamyl-meso-2,6-diaminopimeloyl-D-alanyl-D-alanine + UDP (R05032, EC 2.4.1.227). Catalysed by UDP-N-acetylglucosamine--N-acetylmuramyl-(pentapeptide) pyrophosphoryl-undecaprenol N-acetylglucosamine transferase: murG (CIT40_24850).
* UDP-glucose <=> D-Glucose 1-phosphate. UDP-glucose + H2O <=> UMP + D-Glucose 1-phosphate (R00287, EC 3.6.1.9). Catalysed by nucleoside triphosphate diphosphatase: mazG.
* Sucrose <=> D-Glucose + D-Fructose. Sucrose + H2O <=> D-Fructose + D-Glucose (R00801, EC 3.2.1.20). Catalysed by alpha-glucosidase: CIT40_31010.
* UDP-glucose <=> alpha,alpha'-Trehalose 6-phosphate. UDP-glucose + alpha-D-Glucose 6-phosphate <=> UDP + alpha,alpha'-Trehalose 6-phosphate (R02737, EC 2.4.1.15). Catalysed by trehalose 6-phosphate synthase: CIT40_00770, CIT40_15665.
* alpha,alpha'-Trehalose 6-phosphate <=> alpha,alpha-Trehalose. alpha,alpha'-Trehalose 6-phosphate + H2O <=> alpha,alpha-Trehalose + Orthophosphate (R02778, EC 3.1.3.12). Catalysed by trehalose 6-phosphate phosphatase: otsB (CIT40_00765).
* Cellobiose <=> D-Glucose. Cellobiose + H2O <=> 2 D-Glucose (R00306, EC 3.2.1.21). Catalysed by beta-glucosidase: CIT40_23075.
* Cellulose <=> Cellodextrin. Cellulose + H2O <=> Cellulose + Cellodextrin (R11307, EC 3.2.1.4). Catalysed by endoglucanase: CIT40_06140, CIT40_29360.
* Cellodextrin <=> Cellobiose. Cellodextrin + (n-2) H2O <=> (n-2) D-Glucose + Cellobiose (R02887, EC 3.2.1.21). Catalysed by beta-glucosidase: CIT40_23075.
* Cellodextrin <=> Cellobiose (R11308, EC 3.2.1.4). Catalysed by endoglucanase: CIT40_06140, CIT40_29360.
* beta-D-Glucoside <=> D-Glucose. beta-D-Glucoside + H2O <=> D-Glucose + ROH (R03527, EC 3.2.1.21). Catalysed by beta-glucosidase: CIT40_23075.
* D-Glucuronolactone <=> D-Glucarate. D-Glucuronolactone + NAD+ + 2 H2O <=> D-Glucarate + NADH + H+ (R02957, EC 1.2.1.3). Catalysed by aldehyde dehydrogenase (NAD+): CIT40_03445, CIT40_08595.
* D-Glucarate <=> 5-Dehydro-4-deoxy-D-glucarate. D-Glucarate <=> 5-Dehydro-4-deoxy-D-glucarate + H2O (R02752, EC 4.2.1.40). Catalysed by glucarate dehydratase: gudD (CIT40_21340).
* 5-Dehydro-4-deoxy-D-glucarate <=> 2,5-Dioxopentanoate. 5-Dehydro-4-deoxy-D-glucarate <=> 2,5-Dioxopentanoate + H2O + CO2 (R02279, EC 4.2.1.41). Catalysed by 5-dehydro-4-deoxyglucarate dehydratase: kdgD (CIT40_21335).
* 2,5-Dioxopentanoate <=> 2-Oxoglutarate. 2,5-Dioxopentanoate + NAD+ + H2O <=> 2-Oxoglutarate + NADH + H+ (R11768, EC 1.2.1.-). Catalysed by alpha-ketoglutaric semialdehyde dehydrogenase: CIT40_21345.
* D-Glucarate <=> 2-Dehydro-3-deoxy-D-glucarate. D-Glucarate <=> 2-Dehydro-3-deoxy-D-glucarate + H2O (R08056, EC 4.2.1.40). Catalysed by glucarate dehydratase: gudD.
* 2-Dehydro-3-deoxy-L-arabinonate <=> 2,5-Dioxopentanoate. 2-Dehydro-3-deoxy-L-arabinonate <=> 2,5-Dioxopentanoate + H2O (R02278, EC 4.2.1.43). Catalysed by 2-keto-3-deoxy-L-arabinonate dehydratase: CIT40_29215.
* O-Succinyl-L-homoserine <=> L-Homocysteine. O-Succinyl-L-homoserine + Hydrogen sulfide <=> L-Homocysteine + Succinate (R01288, EC 2.5.1.-). Catalysed by O-succinylhomoserine sulfhydrylase: CIT40_29880.
* Indole-3-acetaldehyde <=> Indole-3-acetate. Indole-3-acetaldehyde + NAD+ + H2O <=> Indole-3-acetate + NADH + H+ (R02678, EC 1.2.1.3). Catalysed by aldehyde dehydrogenase (NAD+): CIT40_03445, CIT40_08595.
* (Indol-3-yl)acetamide <=> Indole-3-acetate. (Indol-3-yl)acetamide + H2O <=> Indole-3-acetate + Ammonia (R03096, EC 3.5.1.4, 3.5.1.-). Catalysed by amidase: CIT40_01135, CIT40_01400, CIT40_04945, CIT40_09050, CIT40_11355, CIT40_12145, CIT40_25505, CIT40_28415, CIT40_30615; indoleacetamide hydrolase: iaaH (CIT40_03530).
* (Indol-3-yl)acetamide <=> 3-Indoleacetonitrile. (Indol-3-yl)acetamide <=> 3-Indoleacetonitrile + H2O (R04020, EC 4.2.1.84). Catalysed by nitrile hydratase subunit alpha: nthA (CIT40_15185); nitrile hydratase subunit beta: nthB (CIT40_15180).
* 3-Indoleacetonitrile <=> Indole-3-acetate. 3-Indoleacetonitrile + 2 H2O <=> Indole-3-acetate + Ammonia (R03093, EC 3.5.5.1). Catalysed by nitrilase: CIT40_18025.
* Benzoyl-CoA <=> Benzoate. ATP + Benzoate + CoA <=> AMP + Diphosphate + Benzoyl-CoA (R01422, EC 6.2.1.25). Catalysed by 4-hydroxybenzoate-CoA ligase: CIT40_30030.
* 4-Hydroxybenzoyl-CoA <=> 4-Hydroxybenzoate. ATP + 4-Hydroxybenzoate + CoA <=> AMP + Diphosphate + 4-Hydroxybenzoyl-CoA (R01300, EC 6.2.1.27). Catalysed by 4-hydroxybenzoate-CoA ligase: CIT40_30030.
* 4-Hydroxybenzoyl-CoA <=> 4-Hydroxybenzoate. 4-Hydroxybenzoyl-CoA + H2O <=> 4-Hydroxybenzoate + CoA (R01301, EC 3.1.2.23). Catalysed by 4-hydroxybenzoyl-CoA thioesterase: CIT40_28190.
* Phenylacetyl-CoA <=> Phenylacetic acid. Phenylacetyl-CoA + H2O <=> Phenylacetic acid + CoA (R09840, EC 3.1.2.-). Catalysed by acyl-CoA thioesterase: paaI (CIT40_08960).
* 3-Oxoadipate <=> 2-Maleylacetate. 3-Oxoadipate + NAD+ <=> 2-Maleylacetate + NADH + H+ (R02988, EC 1.3.1.32). Catalysed by maleylacetate reductase: CIT40_11015, CIT40_30485.
* 3-Oxoadipate <=> 2-Maleylacetate. 3-Oxoadipate + NADP+ <=> 2-Maleylacetate + NADPH + H+ (R02989, EC 1.3.1.32). Catalysed by maleylacetate reductase: CIT40_11015, CIT40_30485.
* L-Formylkynurenine <=> Formylanthranilate. L-Formylkynurenine + H2O <=> Formylanthranilate + L-Alanine (R03936, EC 3.7.1.3). Catalysed by kynureninase: kynU.
* Formylanthranilate <=> Anthranilate. Formylanthranilate + H2O <=> Formate + Anthranilate (R00988, EC 3.5.1.9). Catalysed by arylformamidase: CIT40_13495.
* Anthranilate <=> L-Kynurenine. L-Kynurenine + H2O <=> Anthranilate + L-Alanine (R00987, EC 3.7.1.3). Catalysed by kynureninase: kynU.
* 3-Hydroxyanthranilate <=> Cinnavalininate. 2 3-Hydroxyanthranilate + 4 Oxygen <=> Cinnavalininate + 2 Superoxide + 2 Hydrogen peroxide + 2 H+ (R02670, EC 1.11.1.21, 1.11.1.6). Catalysed by catalase: CIT40_11445, CIT40_14155; catalase-peroxidase: katG.
* Nicotinate D-ribonucleotide <=> Nicotinate. Nicotinate D-ribonucleotide + Diphosphate + ADP + Orthophosphate <=> Nicotinate + 5-Phospho-alpha-D-ribose 1-diphosphate + ATP + H2O + H+ (R01724, EC 6.3.4.21). Catalysed by nicotinate phosphoribosyltransferase: pncB (CIT40_05915).
* Nicotinate <=> Nicotinamide. Nicotinamide + H2O <=> Nicotinate + Ammonia (R01268, EC 3.5.1.19). Catalysed by nicotinamidase/pyrazinamidase: pncA (CIT40_15500), pncA (CIT40_32060).
* Nicotinate D-ribonucleotide <=> Deamino-NAD+. Deamino-NAD+ + H2O <=> AMP + Nicotinate D-ribonucleotide (R03004, EC 3.6.1.22, 3.6.1.9). Catalysed by NAD+ diphosphatase: nudC (CIT40_29585); nucleoside triphosphate diphosphatase: mazG.
* Nicotinate D-ribonucleotide <=> Nicotinate D-ribonucleoside. Nicotinate D-ribonucleotide + H2O <=> Nicotinate D-ribonucleoside + Orthophosphate (R03346, EC 3.1.3.5). Catalysed by 5'-nucleotidase: CIT40_07845; 5'/3'-nucleotidase: surE.
* NAD+ <=> NADP+. ATP + NAD+ <=> ADP + NADP+ (R00104, EC 2.7.1.23). Catalysed by NAD+ kinase: CIT40_19550.
* NAD+ <=> Nicotinamide. NAD+ + Histone N6-acetyl-L-lysine + H2O <=> Nicotinamide + Histone-L-lysine + O-Acetyl-ADP-ribose + H+ (R10633, EC 2.3.1.286). Catalysed by NAD-dependent protein deacetylase/lipoamidase: CIT40_14665.
* NAD+ <=> Nicotinamide. NAD+ + Protein N6-acetyl-L-lysine + H2O <=> Nicotinamide + Protein lysine + O-Acetyl-ADP-ribose + H+ (R10634, EC 2.3.1.286). Catalysed by NAD-dependent protein deacetylase/lipoamidase: CIT40_14665.
* NAD+ <=> NADP+. NADPH + NAD+ + H+ <=> NADP+ + NADH + H+ (R13176, EC 7.1.1.1). Catalysed by proton-translocating NAD(P)+ transhydrogenase subunit alpha: CIT40_26900, CIT40_26905; proton-translocating NAD(P)+ transhydrogenase subunit beta: CIT40_26895.
* dGDP <=> dGTP. dGTP + Pyruvate <=> dGDP + Phosphoenolpyruvate (R01858, EC 2.7.1.40). Catalysed by pyruvate kinase: pyk.
* dGDP <=> dGMP. ATP + dGMP <=> ADP + dGDP (R02090, EC 2.7.4.8). Catalysed by guanylate kinase: gmk.
* dCDP <=> dCMP. ATP + dCMP <=> ADP + dCDP (R01665, EC 2.7.4.25). Catalysed by CMP/dCMP kinase: cmk.
* GDP-mannose <=> GDP-D-mannuronate. GDP-mannose + H2O + 2 NAD+ <=> GDP-D-mannuronate + 2 NADH + 2 H+ (R00880, EC 1.1.1.132). Catalysed by GDP-mannose 6-dehydrogenase: CIT40_06180.
* L-Alanine <=> Pyruvate. L-Alanine + NAD+ + H2O <=> Pyruvate + Ammonia + NADH + H+ (R00396, EC 1.4.1.1). Catalysed by alanine dehydrogenase: ald (CIT40_10480).
* L-Alanine <=> D-Alanine (R00401, EC 5.1.1.1). Catalysed by alanine racemase: alr (CIT40_13085).
* 2,3-Dihydroxytoluene <=> 2-Hydroxy-6-keto-2,4-heptadienoate. 2,3-Dihydroxytoluene + Oxygen <=> 2-Hydroxy-6-keto-2,4-heptadienoate (R04089, EC 1.13.11.2). Catalysed by catechol 2,3-dioxygenase: CIT40_30360.
* Formate <=> CO2. Formate + NAD+ <=> H+ + CO2 + NADH (R00519, EC 1.17.1.9). Catalysed by formate dehydrogenase major subunit: fdhF (CIT40_05845), fdhF (CIT40_10215), CIT40_24525; formate dehydrogenase iron-sulfur subunit: CIT40_10220, fdh3B (CIT40_24530); formate dehydrogenase subunit delta: CIT40_10205; formate dehydrogenase subunit gamma: CIT40_10225, CIT40_24535; formate dehydrogenase beta subunit: CIT40_05840.
* Formyl-CoA <=> Oxalyl-CoA. Oxalyl-CoA <=> Formyl-CoA + CO2 (R01908, EC 4.1.1.8). Catalysed by oxalyl-CoA decarboxylase: oxc (CIT40_10360).
* Formyl-CoA + Oxalate <=> Oxalyl-CoA + Formate. Formyl-CoA + Oxalate <=> Formate + Oxalyl-CoA (R07290, EC 2.8.3.16). Catalysed by formyl-CoA transferase: frc (CIT40_10355).
* Formate <=> Oxalate. Oxalate <=> Formate + CO2 (R00522, EC 4.1.1.2). Catalysed by oxalate decarboxylase: CIT40_11470.
* 4-Guanidinobutanamide <=> 4-Guanidinobutanoate. 4-Guanidinobutanamide + H2O <=> 4-Guanidinobutanoate + Ammonia (R03180, EC 3.5.1.4). Catalysed by amidase: CIT40_01135, CIT40_01400, CIT40_04945, CIT40_09050, CIT40_11355, CIT40_12145, CIT40_25505, CIT40_28415, CIT40_30615.
* D-Arginine <=> 5-Guanidino-2-oxopentanoate. D-Arginine + 2-Oxo acid <=> 5-Guanidino-2-oxopentanoate + D-Amino acid (R02924, EC 2.6.1.21). Catalysed by D-alanine transaminase: CIT40_03495.
* L-Arginine <=> Octopine. Octopine + H2O + Acceptor <=> L-Arginine + Pyruvate + Reduced acceptor (R12707). Catalysed by octopine oxidase subunit A: CIT40_27265; octopine oxidase subunit B: CIT40_27275.
* Indole <=> L-Tryptophan. L-Serine + Indole <=> L-Tryptophan + H2O (R00674, EC 4.2.1.20). Catalysed by tryptophan synthase alpha chain: trpA; tryptophan synthase beta chain: trpB.
* 3-Dehydroshikimate <=> Shikimate. Shikimate + NAD+ <=> 3-Dehydroshikimate + NADH + H+ (R06847, EC 1.1.1.24). Catalysed by quinate/shikimate dehydrogenase (NAD+): CIT40_30150.
* Pyridoxal phosphate <=> Pyridoxamine phosphate. Pyridoxamine phosphate + H2O + Oxygen <=> Pyridoxal phosphate + Ammonia + Hydrogen peroxide (R00277, EC 1.4.3.5). Catalysed by pyridoxamine 5'-phosphate oxidase: pdxH.
* Pyridoxamine phosphate <=> Pyridoxamine. ATP + Pyridoxamine <=> ADP + Pyridoxamine phosphate (R02493, EC 2.7.1.35). Catalysed by pyridoxine kinase: pdxY.
* D-Gluconic acid <=> D-Glucono-1,5-lactone. D-Glucono-1,5-lactone + H2O <=> D-Gluconic acid (R01519, EC 3.1.1.17). Catalysed by gluconolactonase: CIT40_08560, CIT40_08600, CIT40_23625, CIT40_24070, CIT40_25350.
* D-Glucono-1,5-lactone <=> beta-D-Glucose. beta-D-Glucose + NAD+ <=> D-Glucono-1,5-lactone + NADH + H+ (R01520, EC 1.1.1.47). Catalysed by glucose 1-dehydrogenase: CIT40_25855, CIT40_27230.
* D-Glucono-1,5-lactone <=> beta-D-Glucose. beta-D-Glucose + NADP+ <=> D-Glucono-1,5-lactone + NADPH + H+ (R01521, EC 1.1.1.47). Catalysed by glucose 1-dehydrogenase: CIT40_25855, CIT40_27230.
* D-Gluconic acid <=> 6-Phospho-D-gluconate. ATP + D-Gluconic acid <=> ADP + 6-Phospho-D-gluconate (R01737, EC 2.7.1.12). Catalysed by gluconokinase: CIT40_25645.
